Reactions with no subsystem in Komagataella phaffii GS115 (part 33 of 128)
Subsystem of pcSecPichia (edkerk/pcSecYeastSpecies), a genome-scale metabolic model of Komagataella phaffii GS115. It holds 18061 reactions and 849 genes.

5607. r_PAS_chr2-1_0787_subunit_degradation
   791 H2O + 791 ATP + PAS_chr2-1_0787_subunit → 791 H+ + 791 Phosphate + 23 L-Glutamine + 42 L-Glutamate + 791 ADP + 13 L-Methionine + 27 L-Serine + 32 L-Alanine + 54 L-Aspartate + 40 Glycine + 47 L-Asparagine + 14 L-Arginine + 10 L-Tryptophan + 33 L-Phenylalanine + 17 L-Lysine + 30 L-Tyrosine + 42 L-Threonine + 5 L-Cysteine + 49 L-Leucine + 17 L-Histidine + 51 L-Valine + 34 L-Proline + 30 L-Isoleucine  (cytoplasm)

5608. PAS chr2-1 0787 OG M1 M8 GLNG Golgi N linked glycosylation I sec Och1p complex (PAS_chr2-1_0787_GLNG_Golgi_N_linked_glycosylation_I_sec_Och1p_complex)
   8 GDP-D-mannose + PAS_chr2-1_0787_OG_M1_M8 → 8 GDP + PAS_chr2-1_0787_OG_M1_M8_GNG_G1  (Golgi)

5609. PAS chr2-1 0787 OG M1 M8 GLNG Golgi N linked glycosylation II sec MPOLI complex (PAS_chr2-1_0787_GLNG_Golgi_N_linked_glycosylation_II_sec_MPOLI_complex)
   14.4 GDP-D-mannose + PAS_chr2-1_0787_OG_M1_M8_GNG_G1 → 14.4 GDP + PAS_chr2-1_0787_OG_M1_M8_GNG_G2  (Golgi)

5610. PAS chr2-1 0787 OG M1 M8 GLNG Golgi N linked glycosylation III sec MPoLII complex (PAS_chr2-1_0787_GLNG_Golgi_N_linked_glycosylation_III_sec_MPoLII_complex)
   48 GDP-D-mannose + PAS_chr2-1_0787_OG_M1_M8_GNG_G2 → 48 GDP + PAS_chr2-1_0787_OG_M1_M8_GNG_G3  (Golgi)

5611. PAS chr2-1 0787 OG M1 M8 GLNG Golgi N linked glycosylation II sec Mnn2pA complex (PAS_chr2-1_0787_GLNG_Golgi_N_linked_glycosylation_II_sec_Mnn2pA_complex)
   1.6 GDP-D-mannose + PAS_chr2-1_0787_OG_M1_M8_GNG_G3 → 1.6 GDP + PAS_chr2-1_0787_OG_M1_M8_GNG_G4  (Golgi)

5612. PAS chr2-1 0787 OG M1 M8 GNG G4 GLOG Golgi O linked manosylation I sec KTR complex (PAS_chr2-1_0787_GLOG_Golgi_O_linked_manosylation_I_sec_KTR_complex)
   2 GDP-D-mannose + PAS_chr2-1_0787_OG_M1_M8_GNG_G4 → 2 GDP + PAS_chr2-1_0787_OG_M1_M8_GNG_G4_GOG_G1  (Golgi)

5613. PAS_chr2-1_0787_OG_M1_M8_GNG_G4_GOG_G1 Mature (PAS_chr2-1_0787_Mature)
   PAS_chr2-1_0787_OG_M1_M8_GNG_G4_GOG_G1 → PAS_chr2-1_0787_OG_M1_M8_GNG_G4_GOG_G1_mature  (Golgi)

5614. PAS chr2-1 0787 OG M1 M8 GLNG Golgi N linked glycosylation II sec Mnn2pB complex (PAS_chr2-1_0787_GLNG_Golgi_N_linked_glycosylation_II_sec_Mnn2pB_complex)
   1.6 GDP-D-mannose + PAS_chr2-1_0787_OG_M1_M8_GNG_G3 → 1.6 GDP + PAS_chr2-1_0787_OG_M1_M8_GNG_G4  (Golgi)

5615. PAS chr2-1 0787 OG M1 M8 GLNG Golgi N linked glycosylation II sec Mnn2pC complex (PAS_chr2-1_0787_GLNG_Golgi_N_linked_glycosylation_II_sec_Mnn2pC_complex)
   1.6 GDP-D-mannose + PAS_chr2-1_0787_OG_M1_M8_GNG_G3 → 1.6 GDP + PAS_chr2-1_0787_OG_M1_M8_GNG_G4  (Golgi)

5616. PAS_chr2-1_0794_DSB_PDI_BIP_NEFS_complex Formation of folding complex with Kar2ATP and disulfide bond formation (PAS_chr2-1_0794_DSB_sec_BIP_NEFS_complex)
   8.45 ATP + 8.45 H2O + PAS_chr2-1_0794 → 8.45 ADP + 8.45 Phosphate + 8.45 H+ + PAS_chr2-1_0794_Kar2ATPcplx  (endoplasmic reticulum)

5617. PAS chr2-1 0794 DSB ERAD sec Dsk2p Rad23p Uba1p complex (PAS_chr2-1_0794_ERAD7C_sec_Dsk2p_Rad23p_Uba1p_complex)
   PAS_chr2-1_0794_DSB_misf_G6 → PAS_chr2-1_0794_misfolding  (cytoplasm)

5618. PAS_chr2-1_0794_degradation_misfolding_c
   PAS_chr2-1_0794_misfolding → PAS_chr2-1_0794_subunit  (cytoplasm)

5619. r_PAS_chr2-1_0794_subunit_degradation
   439 H2O + 439 ATP + PAS_chr2-1_0794_subunit → 439 H+ + 439 Phosphate + 5 L-Glutamine + 17 L-Glutamate + 439 ADP + 8 L-Methionine + 32 L-Serine + 23 L-Alanine + 22 L-Aspartate + 21 Glycine + 16 L-Asparagine + 15 L-Arginine + 5 L-Tryptophan + 17 L-Phenylalanine + 24 L-Lysine + 13 L-Tyrosine + 15 L-Threonine + 5 L-Cysteine + 42 L-Leucine + 5 L-Histidine + 17 L-Valine + 16 L-Proline + 21 L-Isoleucine  (cytoplasm)

5620. PAS_chr2-1_0794_DSB Mature (PAS_chr2-1_0794_Mature)
   PAS_chr2-1_0794_DSB → PAS_chr2-1_0794_DSB_mature  (Golgi)

5621. PAS_chr2-1_0807_degradation_misfolding_c
   PAS_chr2-1_0807_misfolding → PAS_chr2-1_0807_subunit  (cytoplasm)

5622. r_PAS_chr2-1_0807_subunit_degradation
   2085 H2O + 2085 ATP + PAS_chr2-1_0807_subunit → 2085 H+ + 2085 Phosphate + 55 L-Glutamine + 108 L-Glutamate + 2085 ADP + 38 L-Methionine + 148 L-Serine + 80 L-Alanine + 90 L-Aspartate + 86 Glycine + 76 L-Asparagine + 74 L-Arginine + 18 L-Tryptophan + 64 L-Phenylalanine + 117 L-Lysine + 62 L-Tyrosine + 113 L-Threonine + 19 L-Cysteine + 163 L-Leucine + 22 L-Histidine + 101 L-Valine + 60 L-Proline + 111 L-Isoleucine  (cytoplasm)

5623. PAS chr2-1 0807 M8 GLNG Golgi N linked glycosylation I sec Och1p complex (PAS_chr2-1_0807_GLNG_Golgi_N_linked_glycosylation_I_sec_Och1p_complex)
   2 GDP-D-mannose + PAS_chr2-1_0807_M8 → 2 GDP + PAS_chr2-1_0807_M8_GNG_G1  (Golgi)

5624. PAS chr2-1 0807 M8 GLNG Golgi N linked glycosylation II sec MPOLI complex (PAS_chr2-1_0807_GLNG_Golgi_N_linked_glycosylation_II_sec_MPOLI_complex)
   3.6 GDP-D-mannose + PAS_chr2-1_0807_M8_GNG_G1 → 3.6 GDP + PAS_chr2-1_0807_M8_GNG_G2  (Golgi)

5625. PAS chr2-1 0807 M8 GLNG Golgi N linked glycosylation III sec MPoLII complex (PAS_chr2-1_0807_GLNG_Golgi_N_linked_glycosylation_III_sec_MPoLII_complex)
   12 GDP-D-mannose + PAS_chr2-1_0807_M8_GNG_G2 → 12 GDP + PAS_chr2-1_0807_M8_GNG_G3  (Golgi)

5626. PAS chr2-1 0807 M8 GLNG Golgi N linked glycosylation II sec Mnn2pA complex (PAS_chr2-1_0807_GLNG_Golgi_N_linked_glycosylation_II_sec_Mnn2pA_complex)
   0.4 GDP-D-mannose + PAS_chr2-1_0807_M8_GNG_G3 → 0.4 GDP + PAS_chr2-1_0807_M8_GNG_G4  (Golgi)

5627. PAS_chr2-1_0807_M8_GNG_G4 Mature (PAS_chr2-1_0807_Mature)
   PAS_chr2-1_0807_M8_GNG_G4 → PAS_chr2-1_0807_M8_GNG_G4_mature  (Golgi)

5628. PAS chr2-1 0807 M8 GLNG Golgi N linked glycosylation II sec Mnn2pB complex (PAS_chr2-1_0807_GLNG_Golgi_N_linked_glycosylation_II_sec_Mnn2pB_complex)
   0.4 GDP-D-mannose + PAS_chr2-1_0807_M8_GNG_G3 → 0.4 GDP + PAS_chr2-1_0807_M8_GNG_G4  (Golgi)

5629. PAS chr2-1 0807 M8 GLNG Golgi N linked glycosylation II sec Mnn2pC complex (PAS_chr2-1_0807_GLNG_Golgi_N_linked_glycosylation_II_sec_Mnn2pC_complex)
   0.4 GDP-D-mannose + PAS_chr2-1_0807_M8_GNG_G3 → 0.4 GDP + PAS_chr2-1_0807_M8_GNG_G4  (Golgi)

5630. PAS_chr2-1_0813 folding into vm (PAS_chr2-1_0813_folding_vm)
   PAS_chr2-1_0813_peptide → PAS_chr2-1_0813_folding  (vacuolar membrane)

5631. PAS_chr2-1_0813 Misfolding (PAS_chr2-1_0813_misfold_vm)
   PAS_chr2-1_0813_folding → PAS_chr2-1_0813_misfolding  (vacuolar membrane)

5632. PAS_chr2-1_0813 Misfolding (PAS_chr2-1_0813_degradation_misfolding_vm)
   PAS_chr2-1_0813_misfolding → PAS_chr2-1_0813_subunit  (vacuolar membrane)

5633. PAS_chr2-1_0850_DSB_PDI_BIP_NEFS_complex Formation of folding complex with Kar2ATP and disulfide bond formation (PAS_chr2-1_0850_DSB_sec_BIP_NEFS_complex)
   5.35 ATP + 5.35 H2O + PAS_chr2-1_0850 → 5.35 ADP + 5.35 Phosphate + 5.35 H+ + PAS_chr2-1_0850_Kar2ATPcplx  (endoplasmic reticulum)

5634. PAS chr2-1 0850 DSB ERAD sec Dsk2p Rad23p Uba1p complex (PAS_chr2-1_0850_ERAD7C_sec_Dsk2p_Rad23p_Uba1p_complex)
   PAS_chr2-1_0850_DSB_misf_G6 → PAS_chr2-1_0850_misfolding  (cytoplasm)

5635. PAS_chr2-1_0850_degradation_misfolding_c
   PAS_chr2-1_0850_misfolding → PAS_chr2-1_0850_subunit  (cytoplasm)

5636. r_PAS_chr2-1_0850_subunit_degradation
   278 H2O + 278 ATP + PAS_chr2-1_0850_subunit → 278 H+ + 278 Phosphate + 4 L-Glutamine + 10 L-Glutamate + 278 ADP + 6 L-Methionine + 19 L-Serine + 18 L-Alanine + 16 L-Aspartate + 17 Glycine + 8 L-Asparagine + 12 L-Arginine + 3 L-Tryptophan + 9 L-Phenylalanine + 13 L-Lysine + 5 L-Tyrosine + 10 L-Threonine + 4 L-Cysteine + 19 L-Leucine + 5 L-Histidine + 14 L-Valine + 11 L-Proline + 12 L-Isoleucine  (cytoplasm)

5637. PAS_chr2-1_0850_DSB Mature (PAS_chr2-1_0850_Mature)
   PAS_chr2-1_0850_DSB → PAS_chr2-1_0850_DSB_mature  (Golgi)

5638. PAS_chr2-1_0853 folding into m (PAS_chr2-1_0853_folding_m)
   PAS_chr2-1_0853_peptide → PAS_chr2-1_0853_folding  (mitochondrion)

5639. PAS_chr2-1_0853 Misfolding (PAS_chr2-1_0853_misfold_m)
   PAS_chr2-1_0853_folding → PAS_chr2-1_0853_misfolding  (mitochondrion)

5640. PAS_chr2-1_0853 Misfolding (PAS_chr2-1_0853_degradation_misfolding_m)
   PAS_chr2-1_0853_misfolding → PAS_chr2-1_0853_subunit  (mitochondrion)

5641. PAS_chr2-1_0856 folding into m (PAS_chr2-1_0856_folding_m)
   PAS_chr2-1_0856_peptide → PAS_chr2-1_0856_folding  (mitochondrion)

5642. PAS_chr2-1_0856 Misfolding (PAS_chr2-1_0856_misfold_m)
   PAS_chr2-1_0856_folding → PAS_chr2-1_0856_misfolding  (mitochondrion)

5643. PAS_chr2-1_0856 Misfolding (PAS_chr2-1_0856_degradation_misfolding_m)
   PAS_chr2-1_0856_misfolding → PAS_chr2-1_0856_subunit  (mitochondrion)

5644. PAS_chr2-1_0862 folding into m (PAS_chr2-1_0862_folding_m)
   PAS_chr2-1_0862_peptide → PAS_chr2-1_0862_folding  (mitochondrion)

5645. PAS_chr2-1_0862 Misfolding (PAS_chr2-1_0862_misfold_m)
   PAS_chr2-1_0862_folding → PAS_chr2-1_0862_misfolding  (mitochondrion)

5646. PAS_chr2-1_0862 Misfolding (PAS_chr2-1_0862_degradation_misfolding_m)
   PAS_chr2-1_0862_misfolding → PAS_chr2-1_0862_subunit  (mitochondrion)

5647. PAS_chr2-1_0864 folding into m (PAS_chr2-1_0864_folding_m)
   PAS_chr2-1_0864_peptide → PAS_chr2-1_0864_folding  (mitochondrion)

5648. PAS_chr2-1_0864 Misfolding (PAS_chr2-1_0864_misfold_m)
   PAS_chr2-1_0864_folding → PAS_chr2-1_0864_misfolding  (mitochondrion)

5649. PAS_chr2-1_0864 Misfolding (PAS_chr2-1_0864_degradation_misfolding_m)
   PAS_chr2-1_0864_misfolding → PAS_chr2-1_0864_subunit  (mitochondrion)

5650. PAS_chr2-1_0868 folding into n (PAS_chr2-1_0868_folding_n)
   PAS_chr2-1_0868_peptide → PAS_chr2-1_0868_folding  (nucleus)

5651. PAS_chr2-1_0868 Misfolding (PAS_chr2-1_0868_misfold_n)
   PAS_chr2-1_0868_folding → PAS_chr2-1_0868_misfolding  (nucleus)

5652. PAS_chr2-1_0868 Misfolding (PAS_chr2-1_0868_degradation_misfolding_n)
   PAS_chr2-1_0868_misfolding → PAS_chr2-1_0868_subunit  (nucleus)

5653. PAS_chr2-1_0878_degradation_misfolding_c
   PAS_chr2-1_0878_misfolding → PAS_chr2-1_0878_subunit  (cytoplasm)

5654. r_PAS_chr2-1_0878_subunit_degradation
   820 H2O + 820 ATP + PAS_chr2-1_0878_subunit → 820 H+ + 820 Phosphate + 18 L-Glutamine + 34 L-Glutamate + 820 ADP + 17 L-Methionine + 53 L-Serine + 42 L-Alanine + 46 L-Aspartate + 47 Glycine + 34 L-Asparagine + 23 L-Arginine + 13 L-Tryptophan + 31 L-Phenylalanine + 44 L-Lysine + 22 L-Tyrosine + 28 L-Threonine + 5 L-Cysteine + 58 L-Leucine + 13 L-Histidine + 39 L-Valine + 26 L-Proline + 39 L-Isoleucine  (cytoplasm)

5655. PAS chr2-1 0878 M8 GLNG Golgi N linked glycosylation I sec Och1p complex (PAS_chr2-1_0878_GLNG_Golgi_N_linked_glycosylation_I_sec_Och1p_complex)
   2 GDP-D-mannose + PAS_chr2-1_0878_M8 → 2 GDP + PAS_chr2-1_0878_M8_GNG_G1  (Golgi)

5656. PAS chr2-1 0878 M8 GLNG Golgi N linked glycosylation II sec MPOLI complex (PAS_chr2-1_0878_GLNG_Golgi_N_linked_glycosylation_II_sec_MPOLI_complex)
   3.6 GDP-D-mannose + PAS_chr2-1_0878_M8_GNG_G1 → 3.6 GDP + PAS_chr2-1_0878_M8_GNG_G2  (Golgi)

5657. PAS chr2-1 0878 M8 GLNG Golgi N linked glycosylation III sec MPoLII complex (PAS_chr2-1_0878_GLNG_Golgi_N_linked_glycosylation_III_sec_MPoLII_complex)
   12 GDP-D-mannose + PAS_chr2-1_0878_M8_GNG_G2 → 12 GDP + PAS_chr2-1_0878_M8_GNG_G3  (Golgi)

5658. PAS chr2-1 0878 M8 GLNG Golgi N linked glycosylation II sec Mnn2pA complex (PAS_chr2-1_0878_GLNG_Golgi_N_linked_glycosylation_II_sec_Mnn2pA_complex)
   0.4 GDP-D-mannose + PAS_chr2-1_0878_M8_GNG_G3 → 0.4 GDP + PAS_chr2-1_0878_M8_GNG_G4  (Golgi)

5659. PAS_chr2-1_0878_M8_GNG_G4 Mature (PAS_chr2-1_0878_Mature)
   PAS_chr2-1_0878_M8_GNG_G4 → PAS_chr2-1_0878_M8_GNG_G4_mature  (Golgi)

5660. PAS chr2-1 0878 M8 GLNG Golgi N linked glycosylation II sec Mnn2pB complex (PAS_chr2-1_0878_GLNG_Golgi_N_linked_glycosylation_II_sec_Mnn2pB_complex)
   0.4 GDP-D-mannose + PAS_chr2-1_0878_M8_GNG_G3 → 0.4 GDP + PAS_chr2-1_0878_M8_GNG_G4  (Golgi)

5661. PAS chr2-1 0878 M8 GLNG Golgi N linked glycosylation II sec Mnn2pC complex (PAS_chr2-1_0878_GLNG_Golgi_N_linked_glycosylation_II_sec_Mnn2pC_complex)
   0.4 GDP-D-mannose + PAS_chr2-1_0878_M8_GNG_G3 → 0.4 GDP + PAS_chr2-1_0878_M8_GNG_G4  (Golgi)

5662. PAS chr2-2 0009 ERAD misfold sec Kar2p complex (PAS_chr2-2_0009_misfold_ERAD_sec_Kar2p_complex)
   13 ATP + 13 H2O + PAS_chr2-2_0009 → 13 ADP + 13 Phosphate + 13 H+ + PAS_chr2-2_0009_misf  (endoplasmic reticulum)

5663. PAS_chr2-2_0009_ERAD2B
   PAS_chr2-2_0009_misf → PAS_chr2-2_0009_misf_G1  (endoplasmic reticulum)

5664. PAS_chr2-2_0009_ER no real function3 (PAS_chr2-2_0009_ERAD3B)
   PAS_chr2-2_0009_misf_G1 → PAS_chr2-2_0009_misf_G2  (endoplasmic reticulum)

5665. PAS_chr2-2_0009_ER no real function4 (PAS_chr2-2_0009_ERAD4B)
   PAS_chr2-2_0009_misf_G2 → PAS_chr2-2_0009_misf_G3  (endoplasmic reticulum)

5666. PAS chr2-2 0009 GPImisfoldII (PAS_chr2-2_0009_ERAD5B)
   PAS_chr2-2_0009_misf_G3 → PAS_chr2-2_0009_misf_G4  (endoplasmic reticulum)

5667. PAS_chr2-2_0009_Survaliancecplx formation of misfoled protein_Yos9p_Hrd3p_Hrd1p_Usa1p_Der1p (PAS_chr2-2_0009_ERADL_sec_Ubc6p_Ubc7p_Yos9p_Hrd1p_Hrd3p_Der1p_Usa1p_complex)
   PAS_chr2-2_0009_misf_G4 → PAS_chr2-2_0009_misf_G5  (endoplasmic reticulum)

5668. PAS_chr2-2_0009_cycle_accumulation
   PAS_chr2-2_0009_misf → PAS_chr2-2_0009_misf2  (endoplasmic reticulum)

5669. PAS chr2-2 0009 cycle accumulation sec acc kar2p complex (PAS_chr2-2_0009_cycle_accumulation_sec_acc_Kar2p_complex)
   130 ATP + 130 H2O + PAS_chr2-2_0009_misf2 → 130 ADP + 130 Phosphate + 130 H+ + PAS_chr2-2_0009_misfolding_acc  (endoplasmic reticulum)

5670. PAS chr2-2 0009 ERAD sec Dsk2p Rad23p Uba1p complex (PAS_chr2-2_0009_ERAD7C_sec_Dsk2p_Rad23p_Uba1p_complex)
   PAS_chr2-2_0009_misf_G6 → PAS_chr2-2_0009_misfolding  (cytoplasm)

5671. PAS_chr2-2_0009_degradation_misfolding_c
   PAS_chr2-2_0009_misfolding → PAS_chr2-2_0009_subunit  (cytoplasm)

5672. r_PAS_chr2-2_0009_subunit_degradation
   677 H2O + 677 ATP + PAS_chr2-2_0009_subunit → 677 H+ + 677 Phosphate + 21 L-Glutamine + 35 L-Glutamate + 677 ADP + 19 L-Methionine + 30 L-Serine + 32 L-Alanine + 29 L-Aspartate + 33 Glycine + 20 L-Asparagine + 21 L-Arginine + 22 L-Tryptophan + 24 L-Phenylalanine + 20 L-Lysine + 16 L-Tyrosine + 33 L-Threonine + 6 L-Cysteine + 44 L-Leucine + 8 L-Histidine + 45 L-Valine + 18 L-Proline + 46 L-Isoleucine  (cytoplasm)

5673. PAS_chr2-2_0009_COPII_TransM_ERGL1B_sec_Sec12p_Sar1p_Sec23p_Sec24p_Bet1p_Bos1p_complex Pre budding complex forming for soluble proteins (PAS_chr2-2_0009_COPII_TransM_ERGL1B_sec_Sec12p_Sar1p_Sec23p_Sec24p_Bet1p_Bos1p_complex)
   H2O + GTP + PAS_chr2-2_0009 → Phosphate + H+ + GDP + PAS_chr2-2_0009_COP_coated  (endoplasmic reticulum)

5674. PAS_chr2-2_0009_COPII_TransM_ERGL1B_sec_Sec12p_Sar1p_Shl23p_Lst1p_Bet1p_Bos1p_complex Pre budding complex forming for soluble proteins (PAS_chr2-2_0009_COPII_TransM_ERGL1B_sec_Sec12p_Sar1p_Shl23p_Lst1p_Bet1p_Bos1p_complex)
   H2O + GTP + PAS_chr2-2_0009 → Phosphate + H+ + GDP + PAS_chr2-2_0009_COP_coated  (endoplasmic reticulum)

5675. PAS_chr2-2_0009 Mature (PAS_chr2-2_0009_Mature)
   PAS_chr2-2_0009 → PAS_chr2-2_0009_mature  (Golgi)

5676. PAS_chr2-2_0017_degradation_misfolding_c
   PAS_chr2-2_0017_misfolding → PAS_chr2-2_0017_subunit  (cytoplasm)

5677. r_PAS_chr2-2_0017_subunit_degradation
   824 H2O + 824 ATP + PAS_chr2-2_0017_subunit → 824 H+ + 824 Phosphate + 22 L-Glutamine + 46 L-Glutamate + 824 ADP + 13 L-Methionine + 68 L-Serine + 28 L-Alanine + 54 L-Aspartate + 45 Glycine + 39 L-Asparagine + 21 L-Arginine + 6 L-Tryptophan + 29 L-Phenylalanine + 40 L-Lysine + 28 L-Tyrosine + 34 L-Threonine + 8 L-Cysteine + 58 L-Leucine + 16 L-Histidine + 28 L-Valine + 22 L-Proline + 30 L-Isoleucine  (cytoplasm)

5678. PAS chr2-2 0017 M8 GLNG Golgi N linked glycosylation I sec Och1p complex (PAS_chr2-2_0017_GLNG_Golgi_N_linked_glycosylation_I_sec_Och1p_complex)
   4 GDP-D-mannose + PAS_chr2-2_0017_M8 → 4 GDP + PAS_chr2-2_0017_M8_GNG_G1  (Golgi)

5679. PAS chr2-2 0017 M8 GLNG Golgi N linked glycosylation II sec MPOLI complex (PAS_chr2-2_0017_GLNG_Golgi_N_linked_glycosylation_II_sec_MPOLI_complex)
   7.2 GDP-D-mannose + PAS_chr2-2_0017_M8_GNG_G1 → 7.2 GDP + PAS_chr2-2_0017_M8_GNG_G2  (Golgi)

5680. PAS chr2-2 0017 M8 GLNG Golgi N linked glycosylation III sec MPoLII complex (PAS_chr2-2_0017_GLNG_Golgi_N_linked_glycosylation_III_sec_MPoLII_complex)
   24 GDP-D-mannose + PAS_chr2-2_0017_M8_GNG_G2 → 24 GDP + PAS_chr2-2_0017_M8_GNG_G3  (Golgi)

5681. PAS chr2-2 0017 M8 GLNG Golgi N linked glycosylation II sec Mnn2pA complex (PAS_chr2-2_0017_GLNG_Golgi_N_linked_glycosylation_II_sec_Mnn2pA_complex)
   0.8 GDP-D-mannose + PAS_chr2-2_0017_M8_GNG_G3 → 0.8 GDP + PAS_chr2-2_0017_M8_GNG_G4  (Golgi)

5682. PAS_chr2-2_0017_M8_GNG_G4 Mature (PAS_chr2-2_0017_Mature)
   PAS_chr2-2_0017_M8_GNG_G4 → PAS_chr2-2_0017_M8_GNG_G4_mature  (Golgi)

5683. PAS chr2-2 0017 M8 GLNG Golgi N linked glycosylation II sec Mnn2pB complex (PAS_chr2-2_0017_GLNG_Golgi_N_linked_glycosylation_II_sec_Mnn2pB_complex)
   0.8 GDP-D-mannose + PAS_chr2-2_0017_M8_GNG_G3 → 0.8 GDP + PAS_chr2-2_0017_M8_GNG_G4  (Golgi)

5684. PAS chr2-2 0017 M8 GLNG Golgi N linked glycosylation II sec Mnn2pC complex (PAS_chr2-2_0017_GLNG_Golgi_N_linked_glycosylation_II_sec_Mnn2pC_complex)
   0.8 GDP-D-mannose + PAS_chr2-2_0017_M8_GNG_G3 → 0.8 GDP + PAS_chr2-2_0017_M8_GNG_G4  (Golgi)

5685. PAS chr2-2 0021 ERAD misfold sec Kar2p complex (PAS_chr2-2_0021_misfold_ERAD_sec_Kar2p_complex)
   11 ATP + 11 H2O + PAS_chr2-2_0021 → 11 ADP + 11 Phosphate + 11 H+ + PAS_chr2-2_0021_misf  (endoplasmic reticulum)

5686. PAS_chr2-2_0021_ERAD2B
   PAS_chr2-2_0021_misf → PAS_chr2-2_0021_misf_G1  (endoplasmic reticulum)

5687. PAS_chr2-2_0021_ER no real function3 (PAS_chr2-2_0021_ERAD3B)
   PAS_chr2-2_0021_misf_G1 → PAS_chr2-2_0021_misf_G2  (endoplasmic reticulum)

5688. PAS_chr2-2_0021_ER no real function4 (PAS_chr2-2_0021_ERAD4B)
   PAS_chr2-2_0021_misf_G2 → PAS_chr2-2_0021_misf_G3  (endoplasmic reticulum)

5689. PAS chr2-2 0021 GPImisfoldII (PAS_chr2-2_0021_ERAD5B)
   PAS_chr2-2_0021_misf_G3 → PAS_chr2-2_0021_misf_G4  (endoplasmic reticulum)

5690. PAS_chr2-2_0021_Survaliancecplx formation of misfoled protein_Yos9p_Hrd3p_Hrd1p_Usa1p_Der1p (PAS_chr2-2_0021_ERADL_sec_Ubc6p_Ubc7p_Yos9p_Hrd1p_Hrd3p_Der1p_Usa1p_complex)
   PAS_chr2-2_0021_misf_G4 → PAS_chr2-2_0021_misf_G5  (endoplasmic reticulum)

5691. PAS_chr2-2_0021_cycle_accumulation
   PAS_chr2-2_0021_misf → PAS_chr2-2_0021_misf2  (endoplasmic reticulum)

5692. PAS chr2-2 0021 cycle accumulation sec acc kar2p complex (PAS_chr2-2_0021_cycle_accumulation_sec_acc_Kar2p_complex)
   110 ATP + 110 H2O + PAS_chr2-2_0021_misf2 → 110 ADP + 110 Phosphate + 110 H+ + PAS_chr2-2_0021_misfolding_acc  (endoplasmic reticulum)

5693. PAS chr2-2 0021 ERAD sec Dsk2p Rad23p Uba1p complex (PAS_chr2-2_0021_ERAD7C_sec_Dsk2p_Rad23p_Uba1p_complex)
   PAS_chr2-2_0021_misf_G6 → PAS_chr2-2_0021_misfolding  (cytoplasm)

5694. PAS_chr2-2_0021_degradation_misfolding_c
   PAS_chr2-2_0021_misfolding → PAS_chr2-2_0021_subunit  (cytoplasm)

5695. r_PAS_chr2-2_0021_subunit_degradation
   535 H2O + 535 ATP + PAS_chr2-2_0021_subunit → 535 H+ + 535 Phosphate + 10 L-Glutamine + 21 L-Glutamate + 535 ADP + 3 L-Methionine + 31 L-Serine + 28 L-Alanine + 26 L-Aspartate + 39 Glycine + 18 L-Asparagine + 20 L-Arginine + 2 L-Tryptophan + 14 L-Phenylalanine + 36 L-Lysine + 16 L-Tyrosine + 18 L-Threonine + 3 L-Cysteine + 44 L-Leucine + 3 L-Histidine + 28 L-Valine + 28 L-Proline + 25 L-Isoleucine  (cytoplasm)

5696. PAS_chr2-2_0021_s_COPII_normal_ERGL1A_sec_Sec12p_Sar1p_Sec23p_Sec24p_Erv29p_Bet1p_Bos1p_complex Pre budding complex forming for soluble proteins (PAS_chr2-2_0021_COPII_normal_ERGL1A_sec_Sec12p_Sar1p_Sec23p_Sec24p_Erv29p_Bet1p_Bos1p_complex)
   H2O + GTP + PAS_chr2-2_0021 → Phosphate + H+ + GDP + PAS_chr2-2_0021_COP_coated  (endoplasmic reticulum)

5697. PAS_chr2-2_0021_s_COPII_normal_ERGL1A_sec_Sec12p_Sar1p_Shl23p_Lst1p_Erv29p_Bet1p_Bos1p_complex Pre budding complex forming for soluble proteins (PAS_chr2-2_0021_COPII_normal_ERGL1A_sec_Sec12p_Sar1p_Shl23p_Lst1p_Erv29p_Bet1p_Bos1p_complex)
   H2O + GTP + PAS_chr2-2_0021 → Phosphate + H+ + GDP + PAS_chr2-2_0021_COP_coated  (endoplasmic reticulum)

5698. PAS_chr2-2_0021 Mature (PAS_chr2-2_0021_Mature)
   PAS_chr2-2_0021 → PAS_chr2-2_0021_mature  (Golgi)

5699. PAS chr2-2 0035 ERAD misfold sec Kar2p complex (PAS_chr2-2_0035_misfold_ERAD_sec_Kar2p_complex)
   4 ATP + 4 H2O + PAS_chr2-2_0035 → 4 ADP + 4 Phosphate + 4 H+ + PAS_chr2-2_0035_misf  (endoplasmic reticulum)

5700. PAS_chr2-2_0035_ERAD2B
   PAS_chr2-2_0035_misf → PAS_chr2-2_0035_misf_G1  (endoplasmic reticulum)

5701. PAS_chr2-2_0035_ER no real function3 (PAS_chr2-2_0035_ERAD3B)
   PAS_chr2-2_0035_misf_G1 → PAS_chr2-2_0035_misf_G2  (endoplasmic reticulum)

5702. PAS_chr2-2_0035_ER no real function4 (PAS_chr2-2_0035_ERAD4B)
   PAS_chr2-2_0035_misf_G2 → PAS_chr2-2_0035_misf_G3  (endoplasmic reticulum)

5703. PAS chr2-2 0035 GPImisfoldII (PAS_chr2-2_0035_ERAD5B)
   PAS_chr2-2_0035_misf_G3 → PAS_chr2-2_0035_misf_G4  (endoplasmic reticulum)

5704. PAS_chr2-2_0035_Survaliancecplx formation of misfoled protein_Yos9p_Hrd3p_Hrd1p_Usa1p_Der1p (PAS_chr2-2_0035_ERADL_sec_Ubc6p_Ubc7p_Yos9p_Hrd1p_Hrd3p_Der1p_Usa1p_complex)
   PAS_chr2-2_0035_misf_G4 → PAS_chr2-2_0035_misf_G5  (endoplasmic reticulum)

5705. PAS_chr2-2_0035_cycle_accumulation
   PAS_chr2-2_0035_misf → PAS_chr2-2_0035_misf2  (endoplasmic reticulum)

5706. PAS chr2-2 0035 cycle accumulation sec acc kar2p complex (PAS_chr2-2_0035_cycle_accumulation_sec_acc_Kar2p_complex)
   40 ATP + 40 H2O + PAS_chr2-2_0035_misf2 → 40 ADP + 40 Phosphate + 40 H+ + PAS_chr2-2_0035_misfolding_acc  (endoplasmic reticulum)

5707. PAS chr2-2 0035 ERAD sec Dsk2p Rad23p Uba1p complex (PAS_chr2-2_0035_ERAD7C_sec_Dsk2p_Rad23p_Uba1p_complex)
   PAS_chr2-2_0035_misf_G6 → PAS_chr2-2_0035_misfolding  (cytoplasm)

5708. PAS_chr2-2_0035_degradation_misfolding_c
   PAS_chr2-2_0035_misfolding → PAS_chr2-2_0035_subunit  (cytoplasm)

5709. r_PAS_chr2-2_0035_subunit_degradation
   163 H2O + 163 ATP + PAS_chr2-2_0035_subunit → 163 H+ + 163 Phosphate + 4 L-Glutamine + 10 L-Glutamate + 163 ADP + 4 L-Methionine + 6 L-Serine + 7 L-Alanine + 6 L-Aspartate + 8 Glycine + 5 L-Asparagine + 12 L-Arginine + 4 L-Tryptophan + 7 L-Phenylalanine + 9 L-Lysine + 6 L-Tyrosine + 6 L-Threonine + L-Cysteine + 10 L-Leucine + 3 L-Histidine + 6 L-Valine + 7 L-Proline + 6 L-Isoleucine  (cytoplasm)

5710. PAS_chr2-2_0035_COPII_TransM_ERGL1B_sec_Sec12p_Sar1p_Sec23p_Sec24p_Bet1p_Bos1p_complex Pre budding complex forming for soluble proteins (PAS_chr2-2_0035_COPII_TransM_ERGL1B_sec_Sec12p_Sar1p_Sec23p_Sec24p_Bet1p_Bos1p_complex)
   H2O + GTP + PAS_chr2-2_0035 → Phosphate + H+ + GDP + PAS_chr2-2_0035_COP_coated  (endoplasmic reticulum)

5711. PAS_chr2-2_0035_COPII_TransM_ERGL1B_sec_Sec12p_Sar1p_Shl23p_Lst1p_Bet1p_Bos1p_complex Pre budding complex forming for soluble proteins (PAS_chr2-2_0035_COPII_TransM_ERGL1B_sec_Sec12p_Sar1p_Shl23p_Lst1p_Bet1p_Bos1p_complex)
   H2O + GTP + PAS_chr2-2_0035 → Phosphate + H+ + GDP + PAS_chr2-2_0035_COP_coated  (endoplasmic reticulum)

5712. PAS_chr2-2_0035 Mature (PAS_chr2-2_0035_Mature)
   PAS_chr2-2_0035 → PAS_chr2-2_0035_mature  (Golgi)

5713. PAS_chr2-2_0036_degradation_misfolding_c
   PAS_chr2-2_0036_misfolding → PAS_chr2-2_0036_subunit  (cytoplasm)

5714. r_PAS_chr2-2_0036_subunit_degradation
   768 H2O + 768 ATP + PAS_chr2-2_0036_subunit → 768 H+ + 768 Phosphate + 15 L-Glutamine + 20 L-Glutamate + 768 ADP + 9 L-Methionine + 54 L-Serine + 34 L-Alanine + 24 L-Aspartate + 21 Glycine + 25 L-Asparagine + 23 L-Arginine + 10 L-Tryptophan + 46 L-Phenylalanine + 27 L-Lysine + 35 L-Tyrosine + 21 L-Threonine + 7 L-Cysteine + 84 L-Leucine + 16 L-Histidine + 41 L-Valine + 34 L-Proline + 46 L-Isoleucine  (cytoplasm)

5715. PAS chr2-2 0036 M8 GLNG Golgi N linked glycosylation I sec Och1p complex (PAS_chr2-2_0036_GLNG_Golgi_N_linked_glycosylation_I_sec_Och1p_complex)
   GDP-D-mannose + PAS_chr2-2_0036_M8 → GDP + PAS_chr2-2_0036_M8_GNG_G1  (Golgi)

5716. PAS chr2-2 0036 M8 GLNG Golgi N linked glycosylation II sec MPOLI complex (PAS_chr2-2_0036_GLNG_Golgi_N_linked_glycosylation_II_sec_MPOLI_complex)
   1.8 GDP-D-mannose + PAS_chr2-2_0036_M8_GNG_G1 → 1.8 GDP + PAS_chr2-2_0036_M8_GNG_G2  (Golgi)

5717. PAS chr2-2 0036 M8 GLNG Golgi N linked glycosylation III sec MPoLII complex (PAS_chr2-2_0036_GLNG_Golgi_N_linked_glycosylation_III_sec_MPoLII_complex)
   6 GDP-D-mannose + PAS_chr2-2_0036_M8_GNG_G2 → 6 GDP + PAS_chr2-2_0036_M8_GNG_G3  (Golgi)

5718. PAS chr2-2 0036 M8 GLNG Golgi N linked glycosylation II sec Mnn2pA complex (PAS_chr2-2_0036_GLNG_Golgi_N_linked_glycosylation_II_sec_Mnn2pA_complex)
   0.2 GDP-D-mannose + PAS_chr2-2_0036_M8_GNG_G3 → 0.2 GDP + PAS_chr2-2_0036_M8_GNG_G4  (Golgi)

5719. PAS_chr2-2_0036_M8_GNG_G4 Mature (PAS_chr2-2_0036_Mature)
   PAS_chr2-2_0036_M8_GNG_G4 → PAS_chr2-2_0036_M8_GNG_G4_mature  (Golgi)

5720. PAS chr2-2 0036 M8 GLNG Golgi N linked glycosylation II sec Mnn2pB complex (PAS_chr2-2_0036_GLNG_Golgi_N_linked_glycosylation_II_sec_Mnn2pB_complex)
   0.2 GDP-D-mannose + PAS_chr2-2_0036_M8_GNG_G3 → 0.2 GDP + PAS_chr2-2_0036_M8_GNG_G4  (Golgi)

5721. PAS chr2-2 0036 M8 GLNG Golgi N linked glycosylation II sec Mnn2pC complex (PAS_chr2-2_0036_GLNG_Golgi_N_linked_glycosylation_II_sec_Mnn2pC_complex)
   0.2 GDP-D-mannose + PAS_chr2-2_0036_M8_GNG_G3 → 0.2 GDP + PAS_chr2-2_0036_M8_GNG_G4  (Golgi)

5722. PAS_chr2-2_0039_degradation_misfolding_c
   PAS_chr2-2_0039_misfolding → PAS_chr2-2_0039_subunit  (cytoplasm)

5723. r_PAS_chr2-2_0039_subunit_degradation
   685 H2O + 685 ATP + PAS_chr2-2_0039_subunit → 685 H+ + 685 Phosphate + 16 L-Glutamine + 21 L-Glutamate + 685 ADP + 12 L-Methionine + 37 L-Serine + 26 L-Alanine + 18 L-Aspartate + 21 Glycine + 27 L-Asparagine + 14 L-Arginine + 16 L-Tryptophan + 49 L-Phenylalanine + 20 L-Lysine + 33 L-Tyrosine + 37 L-Threonine + 10 L-Cysteine + 61 L-Leucine + 18 L-Histidine + 28 L-Valine + 23 L-Proline + 41 L-Isoleucine  (cytoplasm)

5724. PAS chr2-2 0039 M8 GLNG Golgi N linked glycosylation I sec Och1p complex (PAS_chr2-2_0039_GLNG_Golgi_N_linked_glycosylation_I_sec_Och1p_complex)
   GDP-D-mannose + PAS_chr2-2_0039_M8 → GDP + PAS_chr2-2_0039_M8_GNG_G1  (Golgi)

5725. PAS chr2-2 0039 M8 GLNG Golgi N linked glycosylation II sec MPOLI complex (PAS_chr2-2_0039_GLNG_Golgi_N_linked_glycosylation_II_sec_MPOLI_complex)
   1.8 GDP-D-mannose + PAS_chr2-2_0039_M8_GNG_G1 → 1.8 GDP + PAS_chr2-2_0039_M8_GNG_G2  (Golgi)

5726. PAS chr2-2 0039 M8 GLNG Golgi N linked glycosylation III sec MPoLII complex (PAS_chr2-2_0039_GLNG_Golgi_N_linked_glycosylation_III_sec_MPoLII_complex)
   6 GDP-D-mannose + PAS_chr2-2_0039_M8_GNG_G2 → 6 GDP + PAS_chr2-2_0039_M8_GNG_G3  (Golgi)

5727. PAS chr2-2 0039 M8 GLNG Golgi N linked glycosylation II sec Mnn2pA complex (PAS_chr2-2_0039_GLNG_Golgi_N_linked_glycosylation_II_sec_Mnn2pA_complex)
   0.2 GDP-D-mannose + PAS_chr2-2_0039_M8_GNG_G3 → 0.2 GDP + PAS_chr2-2_0039_M8_GNG_G4  (Golgi)

5728. PAS_chr2-2_0039_M8_GNG_G4 Mature (PAS_chr2-2_0039_Mature)
   PAS_chr2-2_0039_M8_GNG_G4 → PAS_chr2-2_0039_M8_GNG_G4_mature  (Golgi)

5729. PAS chr2-2 0039 M8 GLNG Golgi N linked glycosylation II sec Mnn2pB complex (PAS_chr2-2_0039_GLNG_Golgi_N_linked_glycosylation_II_sec_Mnn2pB_complex)
   0.2 GDP-D-mannose + PAS_chr2-2_0039_M8_GNG_G3 → 0.2 GDP + PAS_chr2-2_0039_M8_GNG_G4  (Golgi)

5730. PAS chr2-2 0039 M8 GLNG Golgi N linked glycosylation II sec Mnn2pC complex (PAS_chr2-2_0039_GLNG_Golgi_N_linked_glycosylation_II_sec_Mnn2pC_complex)
   0.2 GDP-D-mannose + PAS_chr2-2_0039_M8_GNG_G3 → 0.2 GDP + PAS_chr2-2_0039_M8_GNG_G4  (Golgi)

5731. PAS chr2-2 0044 ERAD misfold sec Kar2p complex (PAS_chr2-2_0044_misfold_ERAD_sec_Kar2p_complex)
   11 ATP + 11 H2O + PAS_chr2-2_0044 → 11 ADP + 11 Phosphate + 11 H+ + PAS_chr2-2_0044_misf  (endoplasmic reticulum)

5732. PAS_chr2-2_0044_ERAD2B
   PAS_chr2-2_0044_misf → PAS_chr2-2_0044_misf_G1  (endoplasmic reticulum)

5733. PAS_chr2-2_0044_ER no real function3 (PAS_chr2-2_0044_ERAD3B)
   PAS_chr2-2_0044_misf_G1 → PAS_chr2-2_0044_misf_G2  (endoplasmic reticulum)

5734. PAS_chr2-2_0044_ER no real function4 (PAS_chr2-2_0044_ERAD4B)
   PAS_chr2-2_0044_misf_G2 → PAS_chr2-2_0044_misf_G3  (endoplasmic reticulum)

5735. PAS chr2-2 0044 GPImisfoldII (PAS_chr2-2_0044_ERAD5B)
   PAS_chr2-2_0044_misf_G3 → PAS_chr2-2_0044_misf_G4  (endoplasmic reticulum)

5736. PAS chr2-2 0044 sec Ubc6p Ubc7p Hrd1p Hrd3p Der1p complex (PAS_chr2-2_0044_ERADM_sec_Ubc6p_Ubc7p_Hrd1p_Hrd3p_Der1p_complex)
   PAS_chr2-2_0044_misf_G4 → PAS_chr2-2_0044_misf_G5  (endoplasmic reticulum)

5737. PAS_chr2-2_0044_ERADM2_sec_Ubc6p_Ubc7p_Doa10p_complex
   PAS_chr2-2_0044_misf_G4 → PAS_chr2-2_0044_misf_G5  (endoplasmic reticulum)

5738. PAS_chr2-2_0044_cycle_accumulation
   PAS_chr2-2_0044_misf → PAS_chr2-2_0044_misf2  (endoplasmic reticulum)

5739. PAS chr2-2 0044 cycle accumulation sec acc kar2p complex (PAS_chr2-2_0044_cycle_accumulation_sec_acc_Kar2p_complex)
   110 ATP + 110 H2O + PAS_chr2-2_0044_misf2 → 110 ADP + 110 Phosphate + 110 H+ + PAS_chr2-2_0044_misfolding_acc  (endoplasmic reticulum)

5740. PAS chr2-2 0044 ERAD sec Dsk2p Rad23p Uba1p complex (PAS_chr2-2_0044_ERAD7C_sec_Dsk2p_Rad23p_Uba1p_complex)
   PAS_chr2-2_0044_misf_G6 → PAS_chr2-2_0044_misfolding  (cytoplasm)

5741. PAS_chr2-2_0044_degradation_misfolding_c
   PAS_chr2-2_0044_misfolding → PAS_chr2-2_0044_subunit  (cytoplasm)

5742. r_PAS_chr2-2_0044_subunit_degradation
   529 H2O + 529 ATP + PAS_chr2-2_0044_subunit → 529 H+ + 529 Phosphate + 14 L-Glutamine + 16 L-Glutamate + 529 ADP + 9 L-Methionine + 21 L-Serine + 20 L-Alanine + 14 L-Aspartate + 24 Glycine + 18 L-Asparagine + 8 L-Arginine + 6 L-Tryptophan + 40 L-Phenylalanine + 22 L-Lysine + 20 L-Tyrosine + 25 L-Threonine + 9 L-Cysteine + 45 L-Leucine + 7 L-Histidine + 35 L-Valine + 11 L-Proline + 44 L-Isoleucine  (cytoplasm)

5743. PAS_chr2-2_0044_COPII_TransM_ERGL1B_sec_Sec12p_Sar1p_Sec23p_Sec24p_Bet1p_Bos1p_complex Pre budding complex forming for soluble proteins (PAS_chr2-2_0044_COPII_TransM_ERGL1B_sec_Sec12p_Sar1p_Sec23p_Sec24p_Bet1p_Bos1p_complex)
   H2O + GTP + PAS_chr2-2_0044 → Phosphate + H+ + GDP + PAS_chr2-2_0044_COP_coated  (endoplasmic reticulum)

5744. PAS_chr2-2_0044_COPII_TransM_ERGL1B_sec_Sec12p_Sar1p_Shl23p_Lst1p_Bet1p_Bos1p_complex Pre budding complex forming for soluble proteins (PAS_chr2-2_0044_COPII_TransM_ERGL1B_sec_Sec12p_Sar1p_Shl23p_Lst1p_Bet1p_Bos1p_complex)
   H2O + GTP + PAS_chr2-2_0044 → Phosphate + H+ + GDP + PAS_chr2-2_0044_COP_coated  (endoplasmic reticulum)

5745. PAS_chr2-2_0044 Mature (PAS_chr2-2_0044_Mature)
   PAS_chr2-2_0044 → PAS_chr2-2_0044_mature  (Golgi)

5746. PAS_chr2-2_0048_DSB_PDI_BIP_NEFS_complex Formation of folding complex with Kar2ATP and disulfide bond formation (PAS_chr2-2_0048_DSB_sec_BIP_NEFS_complex)
   12.15 ATP + 12.15 H2O + PAS_chr2-2_0048 → 12.15 ADP + 12.15 Phosphate + 12.15 H+ + PAS_chr2-2_0048_Kar2ATPcplx  (endoplasmic reticulum)

5747. PAS_chr2-2_0048_degradation_misfolding_c
   PAS_chr2-2_0048_misfolding → PAS_chr2-2_0048_subunit  (cytoplasm)

5748. r_PAS_chr2-2_0048_subunit_degradation
   631 H2O + 631 ATP + PAS_chr2-2_0048_subunit → 631 H+ + 631 Phosphate + 14 L-Glutamine + 39 L-Glutamate + 631 ADP + 9 L-Methionine + 21 L-Serine + 44 L-Alanine + 23 L-Aspartate + 55 Glycine + 18 L-Asparagine + 18 L-Arginine + 2 L-Tryptophan + 18 L-Phenylalanine + 39 L-Lysine + 11 L-Tyrosine + 30 L-Threonine + 5 L-Cysteine + 33 L-Leucine + 14 L-Histidine + 40 L-Valine + 15 L-Proline + 39 L-Isoleucine  (cytoplasm)

5749. PAS chr2-2 0048 DSB OG M1 GLOG Golgi O linked manosylation I sec KTR complex (PAS_chr2-2_0048_GLOG_Golgi_O_linked_manosylation_I_sec_KTR_complex)
   2 GDP-D-mannose + PAS_chr2-2_0048_DSB_OG_M1 → 2 GDP + PAS_chr2-2_0048_DSB_OG_M1_GOG_G1  (Golgi)

5750. PAS_chr2-2_0048_DSB_OG_M1_GOG_G1 Mature (PAS_chr2-2_0048_Mature)
   PAS_chr2-2_0048_DSB_OG_M1_GOG_G1 → PAS_chr2-2_0048_DSB_OG_M1_GOG_G1_mature  (Golgi)

5751. PAS chr2-2 0063 ERAD misfold sec Kar2p complex (PAS_chr2-2_0063_misfold_ERAD_sec_Kar2p_complex)
   7 ATP + 7 H2O + PAS_chr2-2_0063 → 7 ADP + 7 Phosphate + 7 H+ + PAS_chr2-2_0063_misf  (endoplasmic reticulum)

5752. PAS_chr2-2_0063_ERAD2B
   PAS_chr2-2_0063_misf → PAS_chr2-2_0063_misf_G1  (endoplasmic reticulum)

5753. PAS_chr2-2_0063_ER no real function3 (PAS_chr2-2_0063_ERAD3B)
   PAS_chr2-2_0063_misf_G1 → PAS_chr2-2_0063_misf_G2  (endoplasmic reticulum)

5754. PAS_chr2-2_0063_ER no real function4 (PAS_chr2-2_0063_ERAD4B)
   PAS_chr2-2_0063_misf_G2 → PAS_chr2-2_0063_misf_G3  (endoplasmic reticulum)

5755. PAS chr2-2 0063 GPImisfoldII (PAS_chr2-2_0063_ERAD5B)
   PAS_chr2-2_0063_misf_G3 → PAS_chr2-2_0063_misf_G4  (endoplasmic reticulum)

5756. PAS chr2-2 0063 sec Ubc6p Ubc7p Hrd1p Hrd3p Der1p complex (PAS_chr2-2_0063_ERADM_sec_Ubc6p_Ubc7p_Hrd1p_Hrd3p_Der1p_complex)
   PAS_chr2-2_0063_misf_G4 → PAS_chr2-2_0063_misf_G5  (endoplasmic reticulum)

5757. PAS_chr2-2_0063_ERADM2_sec_Ubc6p_Ubc7p_Doa10p_complex
   PAS_chr2-2_0063_misf_G4 → PAS_chr2-2_0063_misf_G5  (endoplasmic reticulum)

5758. PAS_chr2-2_0063_cycle_accumulation
   PAS_chr2-2_0063_misf → PAS_chr2-2_0063_misf2  (endoplasmic reticulum)

5759. PAS chr2-2 0063 cycle accumulation sec acc kar2p complex (PAS_chr2-2_0063_cycle_accumulation_sec_acc_Kar2p_complex)
   70 ATP + 70 H2O + PAS_chr2-2_0063_misf2 → 70 ADP + 70 Phosphate + 70 H+ + PAS_chr2-2_0063_misfolding_acc  (endoplasmic reticulum)

5760. PAS chr2-2 0063 ERAD sec Dsk2p Rad23p Uba1p complex (PAS_chr2-2_0063_ERAD7C_sec_Dsk2p_Rad23p_Uba1p_complex)
   PAS_chr2-2_0063_misf_G6 → PAS_chr2-2_0063_misfolding  (cytoplasm)

5761. PAS_chr2-2_0063_degradation_misfolding_c
   PAS_chr2-2_0063_misfolding → PAS_chr2-2_0063_subunit  (cytoplasm)

5762. r_PAS_chr2-2_0063_subunit_degradation
   379 H2O + 379 ATP + PAS_chr2-2_0063_subunit → 379 H+ + 379 Phosphate + 7 L-Glutamine + 18 L-Glutamate + 379 ADP + 10 L-Methionine + 19 L-Serine + 27 L-Alanine + 15 L-Aspartate + 19 Glycine + 8 L-Asparagine + 16 L-Arginine + 2 L-Tryptophan + 11 L-Phenylalanine + 22 L-Lysine + 10 L-Tyrosine + 14 L-Threonine + 4 L-Cysteine + 32 L-Leucine + 3 L-Histidine + 28 L-Valine + 16 L-Proline + 12 L-Isoleucine  (cytoplasm)

5763. PAS_chr2-2_0063_COPII_TransM_ERGL1B_sec_Sec12p_Sar1p_Sec23p_Sec24p_Bet1p_Bos1p_complex Pre budding complex forming for soluble proteins (PAS_chr2-2_0063_COPII_TransM_ERGL1B_sec_Sec12p_Sar1p_Sec23p_Sec24p_Bet1p_Bos1p_complex)
   H2O + GTP + PAS_chr2-2_0063 → Phosphate + H+ + GDP + PAS_chr2-2_0063_COP_coated  (endoplasmic reticulum)

5764. PAS_chr2-2_0063_COPII_TransM_ERGL1B_sec_Sec12p_Sar1p_Shl23p_Lst1p_Bet1p_Bos1p_complex Pre budding complex forming for soluble proteins (PAS_chr2-2_0063_COPII_TransM_ERGL1B_sec_Sec12p_Sar1p_Shl23p_Lst1p_Bet1p_Bos1p_complex)
   H2O + GTP + PAS_chr2-2_0063 → Phosphate + H+ + GDP + PAS_chr2-2_0063_COP_coated  (endoplasmic reticulum)

5765. PAS_chr2-2_0063 Mature (PAS_chr2-2_0063_Mature)
   PAS_chr2-2_0063 → PAS_chr2-2_0063_mature  (Golgi)

5766. PAS chr2-2 0065 ERAD misfold sec Kar2p complex (PAS_chr2-2_0065_misfold_ERAD_sec_Kar2p_complex)
   12 ATP + 12 H2O + PAS_chr2-2_0065 → 12 ADP + 12 Phosphate + 12 H+ + PAS_chr2-2_0065_misf  (endoplasmic reticulum)

5767. PAS_chr2-2_0065_ERAD2B
   PAS_chr2-2_0065_misf → PAS_chr2-2_0065_misf_G1  (endoplasmic reticulum)

5768. PAS_chr2-2_0065_ER no real function3 (PAS_chr2-2_0065_ERAD3B)
   PAS_chr2-2_0065_misf_G1 → PAS_chr2-2_0065_misf_G2  (endoplasmic reticulum)

5769. PAS_chr2-2_0065_ER no real function4 (PAS_chr2-2_0065_ERAD4B)
   PAS_chr2-2_0065_misf_G2 → PAS_chr2-2_0065_misf_G3  (endoplasmic reticulum)

5770. PAS chr2-2 0065 GPImisfoldII (PAS_chr2-2_0065_ERAD5B)
   PAS_chr2-2_0065_misf_G3 → PAS_chr2-2_0065_misf_G4  (endoplasmic reticulum)

5771. PAS_chr2-2_0065_Survaliancecplx formation of misfoled protein_Yos9p_Hrd3p_Hrd1p_Usa1p_Der1p (PAS_chr2-2_0065_ERADL_sec_Ubc6p_Ubc7p_Yos9p_Hrd1p_Hrd3p_Der1p_Usa1p_complex)
   PAS_chr2-2_0065_misf_G4 → PAS_chr2-2_0065_misf_G5  (endoplasmic reticulum)

5772. PAS_chr2-2_0065_cycle_accumulation
   PAS_chr2-2_0065_misf → PAS_chr2-2_0065_misf2  (endoplasmic reticulum)

5773. PAS chr2-2 0065 cycle accumulation sec acc kar2p complex (PAS_chr2-2_0065_cycle_accumulation_sec_acc_Kar2p_complex)
   120 ATP + 120 H2O + PAS_chr2-2_0065_misf2 → 120 ADP + 120 Phosphate + 120 H+ + PAS_chr2-2_0065_misfolding_acc  (endoplasmic reticulum)

5774. PAS chr2-2 0065 ERAD sec Dsk2p Rad23p Uba1p complex (PAS_chr2-2_0065_ERAD7C_sec_Dsk2p_Rad23p_Uba1p_complex)
   PAS_chr2-2_0065_misf_G6 → PAS_chr2-2_0065_misfolding  (cytoplasm)

5775. PAS_chr2-2_0065_degradation_misfolding_c
   PAS_chr2-2_0065_misfolding → PAS_chr2-2_0065_subunit  (cytoplasm)

5776. r_PAS_chr2-2_0065_subunit_degradation
   583 H2O + 583 ATP + PAS_chr2-2_0065_subunit → 583 H+ + 583 Phosphate + 11 L-Glutamine + 10 L-Glutamate + 583 ADP + 14 L-Methionine + 38 L-Serine + 31 L-Alanine + 12 L-Aspartate + 29 Glycine + 10 L-Asparagine + 22 L-Arginine + 8 L-Tryptophan + 27 L-Phenylalanine + 12 L-Lysine + 19 L-Tyrosine + 32 L-Threonine + 17 L-Cysteine + 62 L-Leucine + 5 L-Histidine + 32 L-Valine + 22 L-Proline + 37 L-Isoleucine  (cytoplasm)

5777. PAS_chr2-2_0065_COPII_TransM_ERGL1B_sec_Sec12p_Sar1p_Sec23p_Sec24p_Bet1p_Bos1p_complex Pre budding complex forming for soluble proteins (PAS_chr2-2_0065_COPII_TransM_ERGL1B_sec_Sec12p_Sar1p_Sec23p_Sec24p_Bet1p_Bos1p_complex)
   H2O + GTP + PAS_chr2-2_0065 → Phosphate + H+ + GDP + PAS_chr2-2_0065_COP_coated  (endoplasmic reticulum)

5778. PAS_chr2-2_0065_COPII_TransM_ERGL1B_sec_Sec12p_Sar1p_Shl23p_Lst1p_Bet1p_Bos1p_complex Pre budding complex forming for soluble proteins (PAS_chr2-2_0065_COPII_TransM_ERGL1B_sec_Sec12p_Sar1p_Shl23p_Lst1p_Bet1p_Bos1p_complex)
   H2O + GTP + PAS_chr2-2_0065 → Phosphate + H+ + GDP + PAS_chr2-2_0065_COP_coated  (endoplasmic reticulum)

5779. PAS_chr2-2_0065 Mature (PAS_chr2-2_0065_Mature)
   PAS_chr2-2_0065 → PAS_chr2-2_0065_mature  (Golgi)

5780. PAS_chr2-2_0076_degradation_misfolding_c
   PAS_chr2-2_0076_misfolding → PAS_chr2-2_0076_subunit  (cytoplasm)